Transport in an organism or community that the file does not name
Subsystem of B_bin.31 (SizheQiu/OralMicroIX), a genome-scale metabolic model of an organism or community that the file does not name. It holds 83 reactions and 68 genes.
The model file names no subsystems; reactions are grouped by the subsystem or pathway that their identifiers have in BiGG, VMH, KEGG or MetaCyc, so a group may be only a fragment of its pathway.

1. 2-Oxobutanoate transport (transport mechanism unknown - evidence from biolog data)
   2-Oxobutanoate [extracellular space] ⇌ 2-Oxobutanoate [cytosol]

2. Acetoacetate transport (transport mechanism unknown - evidence from biolog data)
   Acetoacetate [extracellular space] ⇌ Acetoacetate [cytosol]

3. N-Acetyl-D-glucosamine transport via PEP:Pyr PTS
   N-Acetyl-D-glucosamine [extracellular space] + Phosphoenolpyruvate [cytosol] → N-Acetyl-D-glucosamine 6-phosphate [cytosol] + Pyruvate [cytosol]
   Genes: k141_3664106_length_15738_cov_13_5425_3 or (k141_312722_length_20411_cov_11_9598_15 and k141_3664106_length_15738_cov_13_5425_3)

4. Galactose transport via PTS
   D-Galactose [extracellular space] + Phosphoenolpyruvate [cytosol] ⇌ D-Galactose 6-phosphate [cytosol] + Pyruvate [cytosol]
   Genes: k141_3664106_length_15738_cov_13_5425_3

5. L-alanine transport via ABC system
   L-Alanine [extracellular space] + ATP [cytosol] + H2O [cytosol] → ADP [cytosol] + L-Alanine [cytosol] + H+ [cytosol] + Phosphate [cytosol]
   Genes: k141_2533868_length_1638_cov_2_9332_2 or k141_2951271_length_7191_cov_11_0000_1 or k141_2951271_length_7191_cov_11_0000_2 or k141_3529551_length_1617_cov_2_1592_3

6. ARBT6Pt
   Arbutin 6-phosphate [extracellular space] ⇌ Arbutin 6-phosphate [cytosol]

7. Arbutin transport via PEPPyr PTS
   Arbutin [extracellular space] + Phosphoenolpyruvate [cytosol] → Arbutin 6-phosphate [cytosol] + Pyruvate [cytosol]
   Genes: k141_3664106_length_15738_cov_13_5425_2 or k141_3664106_length_15738_cov_13_5425_3

8. L-arabinose transport via ABC system, EC 3.6.3.17
   L-Arabinose [extracellular space] + ATP [cytosol] + H2O [cytosol] → ADP [cytosol] + L-Arabinose [cytosol] + H+ [cytosol] + Phosphate [cytosol]
   Genes: k141_1028809_length_12954_cov_14_9519_11

9. L-aspartate transport via ABC system, EC 3.6.3.21
   L-Aspartate [extracellular space] + ATP [cytosol] + H2O [cytosol] → ADP [cytosol] + L-Aspartate [cytosol] + H+ [cytosol] + Phosphate [cytosol]
   Genes: k141_2533868_length_1638_cov_2_9332_2 or k141_2951271_length_7191_cov_11_0000_1 or k141_2951271_length_7191_cov_11_0000_2 or k141_3529551_length_1617_cov_2_1592_3 or (k141_1038510_length_6046_cov_13_2218_2 and k141_2933350_length_1575_cov_5_3152_1)

10. L aspartate reversible transport via proton symport
   L-Aspartate [extracellular space] + H+ [extracellular space] → L-Aspartate [cytosol] + H+ [cytosol]
   Genes: k141_1983299_length_1982_cov_10_0223_2

11. Methanethiol diffusion
   Methanethiol [extracellular space] ⇌ Methanethiol [cytosol]

12. L-cysteine transport via ABC system, EC 3.6.3.21
   ATP [cytosol] + L-Cysteine [extracellular space] + H2O [cytosol] → ADP [cytosol] + L-Cysteine [cytosol] + H+ [cytosol] + Phosphate [cytosol]
   Genes: k141_2533868_length_1638_cov_2_9332_2 or k141_2951271_length_7191_cov_11_0000_1 or k141_2951271_length_7191_cov_11_0000_2 or k141_3529551_length_1617_cov_2_1592_3

13. Major Facilitator(MFS) TCDB:2.A.1.14.6
   Chloride [extracellular space] ⇌ Chloride [cytosol]

14. Diacetyl transport out via proton antiport
   Diacetyl [cytosol] + H+ [extracellular space] → Diacetyl [extracellular space] + H+ [cytosol]

15. D-alanine transport via proton symport
   D-Alanine [extracellular space] + H+ [extracellular space] → D-Alanine [cytosol] + H+ [cytosol]
   Genes: k141_1917406_length_1407_cov_14_0000_1

16. Dextrin transport in via proton symport
   Dextrin [extracellular space] + H+ [extracellular space] → Dextrin [cytosol] + H+ [cytosol]

17. Iron (II) transport via ABC system
   ATP [cytosol] + Fe2+ [extracellular space] + H2O [cytosol] → ADP [cytosol] + Fe2+ [cytosol] + H+ [cytosol] + Phosphate [cytosol]
   Genes: k141_1271942_length_18789_cov_13_2295_9 or k141_2443923_length_4031_cov_12_9321_1 or k141_2804093_length_3324_cov_30_2080_1 or k141_38188_length_11652_cov_10_9171_8

18. Iron (III) transport via ABC system, EC 3.6.3.30
   ATP [cytosol] + Iron (Fe3+) [extracellular space] + H2O [cytosol] → ADP [cytosol] + Iron (Fe3+) [cytosol] + H+ [cytosol] + Phosphate [cytosol]
   Genes: k141_1120892_length_4720_cov_12_5010_3 or k141_3192705_length_8468_cov_11_0262_4

19. Folate transport via proton simport
   Folate [extracellular space] + H+ [extracellular space] → Folate [cytosol] + H+ [cytosol]

20. D-fructose transport via PEP:Pyr PTS
   D-Fructose [extracellular space] + Phosphoenolpyruvate [cytosol] → D-Fructose 1-phosphate [cytosol] + Pyruvate [cytosol]
   Genes: k141_3664106_length_15738_cov_13_5425_3 or k141_38188_length_11652_cov_10_9171_3 or (k141_3664106_length_15738_cov_13_5425_3 and k141_38188_length_11652_cov_10_9171_3)

21. Fumarate reversible transport via symport
   Fumarate [extracellular space] + H+ [extracellular space] → Fumarate [cytosol] + H+ [cytosol]
   Genes: k141_1983299_length_1982_cov_10_0223_2

22. D-galactose transport via ABC system, EC 3.6.3.17
   ATP [cytosol] + D-Galactose [extracellular space] + H2O [cytosol] → ADP [cytosol] + D-Galactose [cytosol] + H+ [cytosol] + Phosphate [cytosol]

23. D-glucosamine transport via PEP:Pyr PTS
   D-Glucosamine [extracellular space] + Phosphoenolpyruvate [cytosol] → D-Glucosamine 6-phosphate [cytosol] + Pyruvate [cytosol]
   Genes: k141_3664106_length_15738_cov_13_5425_3

24. D-glucose transport via PEP:Pyr PTS
   D-Glucose [extracellular space] + Phosphoenolpyruvate [cytosol] → D-Glucose 6-phosphate [cytosol] + Pyruvate [cytosol]
   Genes: k141_3664106_length_15738_cov_13_5425_3 or (k141_312722_length_20411_cov_11_9598_15 and k141_3664106_length_15738_cov_13_5425_3)

25. L-glutamine transport via ABC system, EC 3.6.3.21
   ATP [cytosol] + L-Glutamine [extracellular space] + H2O [cytosol] → ADP [cytosol] + L-Glutamine [cytosol] + H+ [cytosol] + Phosphate [cytosol]
   Genes: k141_1038510_length_6046_cov_13_2218_2 or k141_2533868_length_1638_cov_2_9332_2 or k141_2951271_length_7191_cov_11_0000_1 or k141_2951271_length_7191_cov_11_0000_2 or k141_3529551_length_1617_cov_2_1592_3

26. L-glutamate transport via ABC system, EC 3.6.3.21
   ATP [cytosol] + L-Glutamate [extracellular space] + H2O [cytosol] → ADP [cytosol] + L-Glutamate [cytosol] + H+ [cytosol] + Phosphate [cytosol]
   Genes: k141_2533868_length_1638_cov_2_9332_2 or k141_2951271_length_7191_cov_11_0000_1 or k141_2951271_length_7191_cov_11_0000_2 or k141_3529551_length_1617_cov_2_1592_3 or (k141_1038510_length_6046_cov_13_2218_2 and k141_2933350_length_1575_cov_5_3152_1)

27. L glutamate transport via proton symport  reversible
   L-Glutamate [extracellular space] + H+ [extracellular space] → L-Glutamate [cytosol] + H+ [cytosol]
   Genes: k141_1983299_length_1982_cov_10_0223_2

28. Na+/glutamate symport
   L-Glutamate [extracellular space] + Sodium [extracellular space] → L-Glutamate [cytosol] + Sodium [cytosol]
   Genes: k141_1983299_length_1982_cov_10_0223_2

29. Sn-Glycerol 3-phosphate transport via ABC system, EC 3.6.3.20
   ATP [cytosol] + Glycerol 3-phosphate [extracellular space] + H2O [cytosol] → ADP [cytosol] + Glycerol 3-phosphate [cytosol] + H+ [cytosol] + Phosphate [cytosol]
   Genes: k141_1028809_length_12954_cov_14_9519_11

30. Glutathione transport
   ATP [cytosol] + Reduced glutathione [extracellular space] + H2O [cytosol] → ADP [cytosol] + Reduced glutathione [cytosol] + H+ [cytosol] + Phosphate [cytosol]
   Genes: k141_1038510_length_6046_cov_13_2218_2 or k141_1120892_length_4720_cov_12_5010_3

31. H2s transport (diffusion)
   Hydrogen sulfide [cytosol] ⇌ Hydrogen sulfide [extracellular space]
   Genes: none (spontaneous)

32. L-histidine transport via ABC system, EC 3.6.3.21
   ATP [cytosol] + H2O [cytosol] + L-Histidine [extracellular space] → ADP [cytosol] + H+ [cytosol] + L-Histidine [cytosol] + Phosphate [cytosol]
   Genes: k141_1062341_length_29141_cov_13_0000_13 or k141_2533868_length_1638_cov_2_9332_2 or k141_2951271_length_7191_cov_11_0000_1 or k141_2951271_length_7191_cov_11_0000_2 or k141_3529551_length_1617_cov_2_1592_3

33. Hydroxymethl pyrimidine phosphate ABC transport
   4-Amino-5-hydroxymethyl-2-methylpyrimidine [extracellular space] + ATP [cytosol] + H2O [cytosol] → 4-Amino-5-hydroxymethyl-2-methylpyrimidine [cytosol] + ADP [cytosol] + H+ [cytosol] + Phosphate [cytosol]
   Genes: k141_1120892_length_4720_cov_12_5010_3

34. L-isoleucine transport via ABC system
   ATP [cytosol] + H2O [cytosol] + L-Isoleucine [extracellular space] → ADP [cytosol] + H+ [cytosol] + L-Isoleucine [cytosol] + Phosphate [cytosol]
   Genes: k141_2533868_length_1638_cov_2_9332_2 or k141_2951271_length_7191_cov_11_0000_1 or k141_2951271_length_7191_cov_11_0000_2 or k141_3529551_length_1617_cov_2_1592_3

35. L isoleucine reversible transport via proton symport
   H+ [extracellular space] + L-Isoleucine [extracellular space] → H+ [cytosol] + L-Isoleucine [cytosol]
   Genes: k141_170589_length_7157_cov_13_9592_4 or k141_1801365_length_1364_cov_12_0000_1 or k141_1969461_length_11297_cov_13_3735_10 or k141_631507_length_18208_cov_12_6539_13

36. Myo-Inositol transport (transport mechanism unknown - evidence from biolog data)
   Myo-Inositol [extracellular space] ⇌ Myo-Inositol [cytosol]

37. Inositol transport in via ABC transport
   ATP [cytosol] + H2O [cytosol] + Myo-Inositol [extracellular space] → ADP [cytosol] + H+ [cytosol] + Myo-Inositol [cytosol] + Phosphate [cytosol]
   Genes: k141_1145358_length_2248_cov_12_8747_2

38. Potassium transport via uniport (facilitated diffusion)
   Potassium [extracellular space] ⇌ Potassium [cytosol]
   Genes: k141_2915690_length_5580_cov_9_4137_5

39. L-leucine transport via ABC system
   ATP [cytosol] + H2O [cytosol] + L-Leucine [extracellular space] → ADP [cytosol] + H+ [cytosol] + L-Leucine [cytosol] + Phosphate [cytosol]
   Genes: k141_2533868_length_1638_cov_2_9332_2 or k141_2951271_length_7191_cov_11_0000_1 or k141_2951271_length_7191_cov_11_0000_2 or k141_3529551_length_1617_cov_2_1592_3

40. L-leucine transport in via sodium symport
   L-Leucine [periplasm] + Sodium [periplasm] ⇌ L-Leucine [cytosol] + Sodium [cytosol]
   Genes: k141_2202737_length_2631_cov_14_3594_4 or k141_631507_length_18208_cov_12_6539_13

41. L leucine reversible transport via proton symport
   H+ [extracellular space] + L-Leucine [extracellular space] → H+ [cytosol] + L-Leucine [cytosol]
   Genes: k141_1801365_length_1364_cov_12_0000_1 or k141_1969461_length_11297_cov_13_3735_10 or k141_631507_length_18208_cov_12_6539_13

42. Maltotriose transport via ABC system, EC 3.6.3
   ATP [cytosol] + H2O [cytosol] + Maltotriose [extracellular space] → ADP [cytosol] + H+ [cytosol] + Maltotriose [cytosol] + Phosphate [cytosol]

43. Maltose transport via ABC system, EC 3.6.3.19
   ATP [cytosol] + H2O [cytosol] + Maltose [extracellular space] → ADP [cytosol] + H+ [cytosol] + Maltose [cytosol] + Phosphate [cytosol]
   Genes: k141_2454262_length_3963_cov_12_0000_2 and k141_2454262_length_3963_cov_12_0000_3

44. Maltose transport via PEP:Pyr PTS
   Maltose [extracellular space] + Phosphoenolpyruvate [cytosol] → Maltose 6'-phosphate [cytosol] + Pyruvate [cytosol]
   Genes: k141_3664106_length_15738_cov_13_5425_3 or (k141_312722_length_20411_cov_11_9598_15 and k141_3664106_length_15738_cov_13_5425_3)

45. L malate reversible transport via proton symport
   H+ [extracellular space] + L-Malate [extracellular space] → H+ [cytosol] + L-Malate [cytosol]
   Genes: k141_1983299_length_1982_cov_10_0223_2

46. MAN1P transport inout via proton symport
   H+ [extracellular space] + D-Mannose 1-phosphate [extracellular space] ⇌ H+ [cytosol] + D-Mannose 1-phosphate [cytosol]

47. D-mannose transport via PEP:Pyr PTS
   D-Mannose [extracellular space] + Phosphoenolpyruvate [cytosol] → D-Mannose 6-phosphate [cytosol] + Pyruvate [cytosol]
   Genes: k141_3664106_length_15738_cov_13_5425_3 or (k141_312722_length_20411_cov_11_9598_15 and k141_3664106_length_15738_cov_13_5425_3)

48. L methionine S oxide transport via ABC system
   ATP [cytosol] + H2O [cytosol] + L Methionine S oxide [extracellular space] → ADP [cytosol] + H+ [cytosol] + L Methionine S oxide [cytosol] + Phosphate [cytosol]
   Genes: k141_1062341_length_29141_cov_13_0000_13

49. L-methionine transport via ABC system
   ATP [cytosol] + H2O [cytosol] + L-Methionine [extracellular space] → ADP [cytosol] + H+ [cytosol] + L-Methionine [cytosol] + Phosphate [cytosol]
   Genes: k141_1062341_length_29141_cov_13_0000_13 or k141_2533868_length_1638_cov_2_9332_2 or k141_2951271_length_7191_cov_11_0000_1 or k141_2951271_length_7191_cov_11_0000_2 or k141_3529551_length_1617_cov_2_1592_3

50. Magnesium transport in/out via permease (no H+)
   Magnesium [cytosol] ⇌ Magnesium [extracellular space]
   Genes: k141_1062341_length_29141_cov_13_0000_21 or k141_3252950_length_6957_cov_14_0000_2 or k141_38759_length_19684_cov_13_4243_4

51. D-Mannitol 1-phosphate transport (transport mechanism unknown - evidence from biolog data)
   D-Mannitol 1-phosphate [extracellular space] ⇌ D-Mannitol 1-phosphate [cytosol]

52. Mannitol transport via PEP:Pyr PTS
   D-Mannitol [extracellular space] + Phosphoenolpyruvate [cytosol] → D-Mannitol 1-phosphate [cytosol] + Pyruvate [cytosol]
   Genes: k141_3664106_length_15738_cov_13_5425_3

53. Manganese transport via ABC system, EC 3.6.3.35
   ATP [cytosol] + H2O [cytosol] + Manganese [extracellular space] → ADP [cytosol] + H+ [cytosol] + Manganese [cytosol] + Phosphate [cytosol]
   Genes: k141_342754_length_5706_cov_8_8138_2 or k141_3716405_length_4009_cov_12_8480_3

54. Sodium proton antiporter (H:NA is 2)
   2 H+ [extracellular space] + Sodium [cytosol] → 2 H+ [cytosol] + Sodium [extracellular space]
   Genes: k141_1003934_length_1037_cov_2_9018_1

55. Octadecanoate transport via proton symport
   H+ [periplasm] + Octadecanoate (n-C18:0) [periplasm] → H+ [cytosol] + Octadecanoate (n-C18:0) [cytosol]

56. Octadecenoate transport via proton symport
   H+ [periplasm] + Octadecenoate (n-C18:1) [periplasm] → H+ [cytosol] + Octadecenoate (n-C18:1) [cytosol]

57. Propanoyl phosphate transport (transport mechanism unknown - evidence from biolog data)
   Propanoyl phosphate [extracellular space] ⇌ Propanoyl phosphate [cytosol]

58. L-proline transport via ABC system
   ATP [cytosol] + H2O [cytosol] + L-Proline [extracellular space] → ADP [cytosol] + H+ [cytosol] + Phosphate [cytosol] + L-Proline [cytosol]
   Genes: k141_2110591_length_3873_cov_14_7639_1 or k141_2533868_length_1638_cov_2_9332_2 or k141_2951271_length_7191_cov_11_0000_1 or k141_2951271_length_7191_cov_11_0000_2 or k141_3529551_length_1617_cov_2_1592_3 or k141_715_length_12961_cov_15_5677_5

59. Putrescine transport via ABC system, EC 3.6.3.31
   ATP [cytosol] + H2O [cytosol] + Putrescine [extracellular space] → ADP [cytosol] + H+ [cytosol] + Phosphate [cytosol] + Putrescine [cytosol]
   Genes: k141_1038510_length_6046_cov_13_2218_2 or k141_1120892_length_4720_cov_12_5010_3 or (k141_1885075_length_3137_cov_7_8682_2 and k141_1885075_length_3137_cov_7_8682_3 and k141_1885075_length_3137_cov_7_8682_4 and k141_2708551_length_1271_cov_5_7681_1)

60. Riboflavin transport in via proton symport
   H+ [extracellular space] + Riboflavin C17H20N4O6 [extracellular space] → H+ [cytosol] + Riboflavin C17H20N4O6 [cytosol]
   Genes: k141_1599490_length_3973_cov_16_0000_2

61. Siderophore Mediated Iron Acquisition: Staphyloferrin B transport via ABC
   ATP [cytosol] + H2O [cytosol] + Iron bound extracellular staphyloferrin A [extracellular space] → ADP [cytosol] + Fe2+ [cytosol] + H+ [cytosol] + Phosphate [cytosol] + Staphyloferrin A [cytosol]
   Genes: k141_1271942_length_18789_cov_13_2295_9

62. Siderophore Mediated Iron Acquisition: Staphyloferrin A export
   ATP [cytosol] + H2O [cytosol] + Staphyloferrin A [cytosol] → ADP [cytosol] + H+ [cytosol] + Phosphate [cytosol] + Staphyloferrin A [extracellular space]
   Genes: k141_1271942_length_18789_cov_13_2295_9

63. Spermidine transport via ABC system, EC 3.6.3.31
   ATP [cytosol] + H2O [cytosol] + Spermidine [extracellular space] → ADP [cytosol] + H+ [cytosol] + Phosphate [cytosol] + Spermidine [cytosol]
   Genes: k141_1038510_length_6046_cov_13_2218_2 or k141_1120892_length_4720_cov_12_5010_3 or k141_1885075_length_3137_cov_7_8682_2 or k141_1885075_length_3137_cov_7_8682_4

64. Sucrose transport via PEP:Pyr PTS
   Phosphoenolpyruvate [cytosol] + Sucrose [extracellular space] → Pyruvate [cytosol] + Sucrose 6-phosphate [cytosol]
   Genes: k141_3664106_length_15738_cov_13_5425_3

65. Sulfur diffusion
   Sulfur [extracellular space] ⇌ Sulfur [cytosol]
   Genes: none (spontaneous)

66. Taurine transport via ABC system, EC 3.6.3.36
   ATP [cytosol] + H2O [cytosol] + Taurine [extracellular space] → ADP [cytosol] + H+ [cytosol] + Phosphate [cytosol] + Taurine [cytosol]
   Genes: k141_3192705_length_8468_cov_11_0262_7 and k141_3192705_length_8468_cov_11_0262_8 and k141_3192705_length_8468_cov_11_0262_9

67. Thiamine transport via ABC system
   ATP [cytosol] + H2O [cytosol] + Thiamin [extracellular space] → ADP [cytosol] + H+ [cytosol] + Phosphate [cytosol] + Thiamin [cytosol]
   Genes: k141_1120892_length_4720_cov_12_5010_3

68. L threonine reversible transport via proton symport
   H+ [extracellular space] + L-Threonine [extracellular space] → H+ [cytosol] + L-Threonine [cytosol]
   Genes: k141_2863895_length_4552_cov_10_4688_4

69. Trehalose transport via PEP:Pyr PTS, EC 2.7.1.69
   Phosphoenolpyruvate [cytosol] + Trehalose [extracellular space] → Pyruvate [cytosol] + Alpha,alpha'-Trehalose 6-phosphate [cytosol]
   Genes: k141_3664106_length_15738_cov_13_5425_3

70. L-valine transport via ABC system
   ATP [cytosol] + H2O [cytosol] + L-Valine [extracellular space] → ADP [cytosol] + H+ [cytosol] + Phosphate [cytosol] + L-Valine [cytosol]
   Genes: k141_2533868_length_1638_cov_2_9332_2 or k141_2951271_length_7191_cov_11_0000_1 or k141_2951271_length_7191_cov_11_0000_2 or k141_3529551_length_1617_cov_2_1592_3

71. L valine reversible transport via proton symport
   H+ [extracellular space] + L-Valine [extracellular space] → H+ [cytosol] + L-Valine [cytosol]
   Genes: k141_1801365_length_1364_cov_12_0000_1 or k141_1969461_length_11297_cov_13_3735_10 or k141_631507_length_18208_cov_12_6539_13

72. Xanthine transport in via proton symport
   H+ [extracellular space] + Xanthine [extracellular space] → H+ [cytosol] + Xanthine [cytosol]
   Genes: k141_45591_length_2521_cov_8_8387_1

73. Zinc transport via ABC system, EC 3.6.3.5
   ATP [cytosol] + H2O [cytosol] + Zinc [extracellular space] → ADP [cytosol] + H+ [cytosol] + Phosphate [cytosol] + Zinc [cytosol]
   Genes: k141_3716405_length_4009_cov_12_8480_2 or k141_3716405_length_4009_cov_12_8480_3 or k141_946070_length_10607_cov_17_9643_6 or (k141_3716405_length_4009_cov_12_8480_3 and k141_3716405_length_4009_cov_12_8480_4)

74. Acetoin transport via ABC system
   R Acetoin [extracellular space] + ATP [cytosol] + H2O [cytosol] → R Acetoin [cytosol] + ADP [cytosol] + H+ [cytosol] + Phosphate [cytosol]
   Genes: k141_1865086_length_1117_cov_11_0287_1 or (k141_2945283_length_1402_cov_6_5678_1 and k141_946070_length_10607_cov_17_9643_2)

75. Acetoin efflux  via ABC system
   R Acetoin [cytosol] + ATP [cytosol] + H2O [cytosol] → R Acetoin [extracellular space] + ADP [cytosol] + H+ [cytosol] + Phosphate [cytosol]
   Genes: k141_2945283_length_1402_cov_6_5678_1 and k141_946070_length_10607_cov_17_9643_2

76. Cobalt (Co+2) transport via diffusion (extracellular to cytoplasm)
   Co2+ [cytosol] ⇌ Co2+ [extracellular space]
   Genes: k141_1062341_length_29141_cov_13_0000_21 or k141_38759_length_19684_cov_13_4243_4

77. Cobalt transport via ABC system
   ATP [cytosol] + Co2+ [extracellular space] + H2O [cytosol] → ADP [cytosol] + Co2+ [cytosol] + H+ [cytosol] + Phosphate [cytosol]
   Genes: k141_262632_length_4897_cov_9_9584_3 or (k141_2933441_length_7808_cov_14_8444_5 and k141_303232_length_13073_cov_10_8251_6) or (k141_169694_length_9376_cov_15_0415_2 and k141_169694_length_9376_cov_15_0415_3 and k141_169694_length_9376_cov_15_0415_4)

78. Copper transport via ABC system, EC 3.6.3.4
   ATP [cytosol] + Copper [extracellular space] + H2O [cytosol] → ADP [cytosol] + Copper [cytosol] + H+ [cytosol] + Phosphate [cytosol]
   Genes: k141_1062341_length_29141_cov_13_0000_17

79. Copper export via ATPase, EC 3.6.3.4
   ATP [cytosol] + Copper [cytosol] + H2O [cytosol] → ADP [cytosol] + Copper [extracellular space] + H+ [cytosol] + Phosphate [cytosol]
   Genes: k141_1552831_length_3132_cov_14_0000_1

80. D-methionine transport via ABC system
   ATP [cytosol] + H2O [cytosol] + D-Methionine [extracellular space] → ADP [cytosol] + H+ [cytosol] + D-Methionine [cytosol] + Phosphate [cytosol]
   Genes: k141_1062341_length_29141_cov_13_0000_13 or (k141_2948363_length_13270_cov_12_5756_11 and k141_2948363_length_13270_cov_12_5756_12 and k141_2948363_length_13270_cov_12_5756_13)

81. Methionine antiporter
   H+ [extracellular space] + D-Methionine [cytosol] → H+ [cytosol] + D-Methionine [extracellular space]
   Genes: k141_4496_length_2976_cov_10_2155_1

82. D-ribose transport via ABC system, EC 3.6.3.17
   ATP [cytosol] + H2O [cytosol] + D-Ribose [extracellular space] → ADP [cytosol] + H+ [cytosol] + Phosphate [cytosol] + D-Ribose [cytosol]
   Genes: k141_1021410_length_20854_cov_13_9862_11 or k141_1038510_length_6046_cov_13_2218_2 or k141_1120892_length_4720_cov_12_5010_3 or k141_3219916_length_4858_cov_10_8202_1 or k141_38759_length_19684_cov_13_4243_2

83. D ribose transport out via ABC system
   ATP [cytosol] + H2O [cytosol] + D-Ribose [cytosol] → ADP [cytosol] + H+ [cytosol] + Phosphate [cytosol] + D-Ribose [extracellular space]
   Genes: k141_38759_length_19684_cov_13_4243_2